Turicibacter_0 (cgj-tang/MAMBO_MCMC_run): Peptidoglycan biosynthesis
Organism: an organism or community that the file does not name
6 reactions and 4 genes.
The model file names no subsystems; reactions are grouped by the subsystem or pathway that their identifiers have in BiGG, VMH, KEGG or MetaCyc, so a group may be only a fragment of its pathway.

1. Undecaprenyl-diphosphate phosphohydrolase, EC 3.6.1.27
   H2O + Bactoprenyl diphosphate -> Phosphate + H+ + Undecaprenylphosphate  (cytosol_0)
   Genes: kb|g.3046.peg.1312

2. UDPMurAc(oyl-L-Ala-D-gamma-Glu-L-Lys-D-Ala-D-Ala):undecaprenyl-, EC 2.7.8.13
   Undecaprenylphosphate + UDP-N-acetylmuramoyl-L-alanyl-D-glutamyl-6-carboxy-L-lysyl-D-alanyl- D-alanine <-> UMP + Undecaprenyl-diphospho-N-acetylmuramoyl-L-alanyl-D-glutamyl-meso-2-6-diaminopimeloyl-D-alanyl-D-alanine  (cytosol_0)
   Genes: kb|g.3046.peg.336

3. UDPMurAc(oyl-L-Ala-D-gamma-Glu-L-Lys-D-Ala-D-Ala):undecaprenyl-, EC 2.7.8.13
   Undecaprenylphosphate + UDPMurAc(oyl-L-Ala-D-gamma-Glu-L-Lys-D-Ala-D-Ala) <-> UMP + MurAc(oyl-L-Ala-D-gamma-Glu-L-Lys-D-Ala-D-Ala)-diphospho- undecaprenol  (cytosol_0)
   Genes: kb|g.3046.peg.336

4. UDP-N-acetylglucosamine-N-acetylmuramyl-(pentapeptide)pyrophosphoryl-undecaprenol N-acetylglucosamine transferase, EC 2.4.1.227
   UDP-N-acetylglucosamine + MurAc(oyl-L-Ala-D-gamma-Glu-L-Lys-D-Ala-D-Ala)-diphospho- undecaprenol <-> UDP + Undecaprenyl-diphospho-N-acetylmuramoyl-(N-acetylglucosamine)-L-alanyl-gamma-D-glutamyl-L-lysyl-D-alanyl-D-alanine  (cytosol_0)
   Genes: kb|g.3046.peg.1610

5. Undecaprenyl-diphospho-N-acetylmuramoyl-(N-acetylglucosamine)-, EC 6.3.5.-
   ATP + NH3 + Undecaprenyl-diphospho-N-acetylmuramoyl-(N-acetylglucosamine)-L-alanyl-gamma-D-glutamyl-L-lysyl-D-alanyl-D-alanine -> ADP + Phosphate + H+ + Undecaprenyl-diphospho-N-acetylmuramoyl-(N-acetylglucosamine)-L-alanyl-D-isoglutaminyl-L-lysyl-D-alanyl-D-alanine  (cytosol_0)
   Genes: kb|g.3046.peg.1557

6. UDP-N-acetylglucosamine-N-acetylmuramyl-(pentapeptide)pyrophosphoryl-undecaprenol N-acetylglucosamine transferase, EC 2.4.1.227
   UDP-N-acetylglucosamine + Undecaprenyl-diphospho-N-acetylmuramoyl-L-alanyl-D-glutamyl-meso-2-6-diaminopimeloyl-D-alanyl-D-alanine <-> UDP + Undecaprenyl-diphospho-N-acetylmuramoyl--N-acetylglucosamine-L-ala-D-glu-meso-2-6-diaminopimeloyl-D-ala-D-ala  (cytosol_0)
   Genes: kb|g.3046.peg.1610